One subsystem of gel_reference_model (margu2/iGEL604-GEM), a genome-scale metabolic model of an organism or community that the file does not name: 5 reactions and 4 genes.

- H2O + Benzoyl phosphate <-> Orthophosphate + Benzoate in the system. Benzoyl phosphate phosphohydrolase (EC 3.6.1.7), encoded by IB49_12580. Included by getKEGGModelForOrganism (without HMMs)
- H2O + Benzamide <-> Ammonia + Benzoate in the system. Acylamide aminohydrolase (EC 3.5.1.4), encoded by IB49_03125. Included by getKEGGModelForOrganism (without HMMs)
- H2O + 4-Nitrophenyl phosphate <-> Orthophosphate + 4-Nitrophenol in the system. 4-nitrophenyl phosphate phosphohydrolase (EC 3.1.3.1, 3.1.3.2, 3.1.3.41), encoded by IB49_06945. Included by getKEGGModelForOrganism (without HMMs)
- (S)-3-Hydroxybutanoyl-CoA <-> H2O + Crotonoyl-CoA in the system. (S)-3-hydroxybutanoyl-CoA hydro-lyase (EC 4.2.1.17), encoded by IB49_05315. Included by getKEGGModelForOrganism (without HMMs)
- 4-Carboxy-2-hydroxy-6-methoxy-6-oxohexa-2,4-dienoate <-> Methanol + 2-Pyrone-4,6-dicarboxylate in the system. R09274, no gene assigned. Included by getKEGGModelForOrganism (without HMMs). Spontaneous reaction

Genes: IB49_12580, IB49_06945, IB49_05315, IB49_03125

Subsystem: Aminobenzoate degradation